L-phenylalanine degradation VI (Stickland reaction) in an organism or community that the file does not name
Subsystem of MGYG000316747.gff (ParkinsonLab/ChickenGIT_modeling), a genome-scale metabolic model of an organism or community that the file does not name. It holds 3 reactions and 2 genes.

- 2-Oxoglutarate + L-Tryptophan ⇌ L-Glutamate + Indolepyruvate in the cytosol. L-Tryptophan:2-oxoglutarate aminotransferase (EC 2.6.1.1, 2.6.1.57, 2.6.1.27), encoded by MGYG000316747_32_11863_13008 or MGYG000316747_5_97160_98341.
- 2-Oxoglutarate + L-Phenylalanine ⇌ L-Glutamate + Phenylpyruvate in the cytosol. L-Phenylalanine:2-oxoglutarate aminotransferase (EC 2.6.1.1, 2.6.1.57, 2.6.1.27), encoded by MGYG000316747_32_11863_13008 or MGYG000316747_5_97160_98341.
- 2-Oxoglutarate + 5-Hydroxy-L-tryptophan ⇌ L-Glutamate + 5-Hydroxyindolepyruvate in the cytosol. 5-Hydroxy-L-tryptophan:2-oxoglutarate aminotransferase (EC 2.6.1.1, 2.6.1.57, 2.6.1.27), encoded by MGYG000316747_32_11863_13008 or MGYG000316747_5_97160_98341.

Genes: MGYG000316747_32_11863_13008, MGYG000316747_5_97160_98341